One subsystem of BiGGr 562_63882, a genome-scale metabolic model of Escherichia coli (genome 562.63882): 39 reactions and 11 genes.
The model file names no subsystems; reactions are grouped by the subsystem or pathway that their identifiers have in BiGG, VMH, KEGG or MetaCyc, so a group may be only a fragment of its pathway.

1. Glycerophosphodiester phosphodiesterase (Glycerophosphocholine), EC 3.1.4.2, 3.1.4.46
   choline alfoscerate + H2O → choline + sn-glycerol 3-phosphate(2-) + hydron  (cytosol)
   Genes: FNNBMCIH_03638

2. CDP-diacylglycerol synthetase (n-C16:0), EC 2.7.7.41
   CTP(4-) + hydron + 1,2-dihexadecanoyl-sn-glycerol-3-phosphate(2-) → CDP-dipalmitoyl-sn-glycerol(2-) + diphosphate(3-)  (cytosol)
   Genes: FNNBMCIH_00204

3. CDP-Diacylglycerol pyrophostatase (n-C16:0), EC 3.6.1.26
   CDP-dipalmitoyl-sn-glycerol(2-) + H2O → cytidine 5'-monophosphate(2-) + 2 hydron + 1,2-dihexadecanoyl-sn-glycerol-3-phosphate(2-)  (cytosol)
   Genes: FNNBMCIH_04195

4. aldose reductase (acetol)
   hydroxyacetone + hydron + NADH(2-) → (R)-propane-1,2-diol + NAD(1-)  (cytosol)
   Genes: GAP

5. Phosphatidate phosphatase (n-C16:0), EC 3.1.3.4
   H2O + 1,2-dihexadecanoyl-sn-glycerol-3-phosphate(2-) → 1,2-dipalmitoyl-sn-glycerol + phosphate  (cytosol)
   Genes: FNNBMCIH_01337

6. diacylglycerol kinase (n-C16:0), EC 2.7.1.107
   1,2-dipalmitoyl-sn-glycerol + ATP(4-) → ADP(3-) + hydron + 1,2-dihexadecanoyl-sn-glycerol-3-phosphate(2-)  (cytosol)
   Genes: FNNBMCIH_04322

7. Glycerophosphodiester phosphodiesterase (Glycerophosphoinositol), EC 3.1.4.44
   1-(sn-glycero-3-O-phosphonato)-1D-myo-inositol + H2O → sn-glycerol 3-phosphate(2-) + hydron + myo-inositol  (cytosol)
   Genes: FNNBMCIH_03638

8. Glycerophosphodiester phosphodiesterase (Glycerophosphocholine), EC 3.1.4.2, 3.1.4.46
   choline alfoscerate + H2O → choline + sn-glycerol 3-phosphate(2-) + hydron  (periplasm)
   Genes: FNNBMCIH_02291

9. Glycerophosphodiester phosphodiesterase (Glycerophosphoinositol), EC 3.1.4.44
   1-(sn-glycero-3-O-phosphonato)-1D-myo-inositol + H2O → sn-glycerol 3-phosphate(2-) + hydron + myo-inositol  (periplasm)
   Genes: FNNBMCIH_02291

10. Glycerophosphodiester phosphodiesterase (Glycerophosphoserine), EC 3.1.4.46
   sn-glycero-3-phosphoserine(1-) + H2O → sn-glycerol 3-phosphate(2-) + hydron + L-serine  (periplasm)
   Genes: FNNBMCIH_02291

11. Glycerophosphodiester phosphodiesterase (Glycerophosphoglycerol), EC 3.1.4.46
   sn-glycero-3-phosphoglycerol(1-) + H2O → sn-glycerol 3-phosphate(2-) + glycerol + hydron  (cytosol)
   Genes: FNNBMCIH_03638

12. Lysophospholipase L2 (2-acylglycerophosphoethanolamine, n-C14:0)
   PE(0:0/14:0) + H2O → glycerophosphatidylethanolamine + hydron + tetradecanoate  (cytosol)
   Genes: FNNBMCIH_04067

13. Glycerophosphodiester phosphodiesterase (Glycerophosphoethanolamine), EC 3.1.4.2, 3.1.4.46
   glycerophosphatidylethanolamine + H2O → ethanolaminium(1+) + sn-glycerol 3-phosphate(2-) + hydron  (cytosol)
   Genes: FNNBMCIH_03638

14. Phospholipase A1 (phosphatidylethanolamine, n-C16:0) (periplasm), EC 3.1.1.32
   H2O + 1,2-dihexadecanoyl-sn-glycero-3-phosphoethanolamine zwitterion → 2-hexadecanoyl-sn-glycero-3-phosphoethanolamine zwitterion + hydron + hexadecanoate  (periplasm)
   Genes: FNNBMCIH_04062

15. Lysophospholipase L2 (2-acylglycerophosphoethanolamine, n-C18:0), EC 3.1.1.5
   2-octadecanoyl-sn-glycero-3-phosphoethanolamine + H2O → glycerophosphatidylethanolamine + hydron + octadecanoate  (cytosol)
   Genes: FNNBMCIH_04067

16. 2-acyl-glycerophospho-ethanolamine acyltransferase (n-C18:0), EC 2.3.1.40
   2-octadecanoyl-sn-glycero-3-phosphoethanolamine + ATP(4-) + octadecanoate → adenosine 5'-monophosphate(2-) + 1,2-distearoylphosphatidylethanolamine zwitterion + diphosphate(3-)  (cytosol)
   Genes: FNNBMCIH_02923

17. Phospholipase A1 (phosphatidylethanolamine, n-C18:0) (periplasm), EC 3.1.1.32
   H2O + 1,2-distearoylphosphatidylethanolamine zwitterion → 2-octadecanoyl-sn-glycero-3-phosphoethanolamine + hydron + octadecanoate  (periplasm)
   Genes: FNNBMCIH_04062

18. Phosphatidate phosphatase (periplasmic, n-C14:0)
   H2O + 1,2-dimyrsitoylphosphatidate(2-) → 1,2 ditetradecanoylglycerol + phosphate  (periplasm)
   Genes: FNNBMCIH_01337

19. Phosphatidate phosphatase (periplasmic, n-C16:0), EC 3.1.3.4
   H2O + 1,2-dihexadecanoyl-sn-glycerol-3-phosphate(2-) → 1,2-dipalmitoyl-sn-glycerol + phosphate  (periplasm)
   Genes: FNNBMCIH_01337

20. Glycerophosphodiester phosphodiesterase (Glycerophosphoserine), EC 3.1.4.46
   sn-glycero-3-phosphoserine(1-) + H2O → sn-glycerol 3-phosphate(2-) + hydron + L-serine  (cytosol)
   Genes: FNNBMCIH_03638

21. Lysophospholipase L1 (2-acylglycerophosphoglycerol, n-C18:0) (periplasm)
   1-octadecanoyl-sn-glycero-3-phospho-(1'-sn-glycerol)(1-) + H2O → sn-glycero-3-phosphoglycerol(1-) + hydron + octadecanoate  (periplasm)
   Genes: FNNBMCIH_00514

22. Glycerophosphodiester phosphodiesterase (Glycerophosphoglycerol), EC 3.1.4.46
   sn-glycero-3-phosphoglycerol(1-) + H2O → sn-glycerol 3-phosphate(2-) + glycerol + hydron  (periplasm)
   Genes: FNNBMCIH_02291

23. Lysophospholipase L1 (2-acylglycerophosphoglycerol, n-C16:0) (periplasm)
   1-hexadecanoyl-sn-glycero-3-phospho-(1'-sn-glycerol)(1-) + H2O → sn-glycero-3-phosphoglycerol(1-) + hydron + hexadecanoate  (periplasm)
   Genes: FNNBMCIH_00514

24. Phospholipase A2 (phosphatidylethanolamine, n-C16:0) (periplasm)
   H2O + 1,2-dihexadecanoyl-sn-glycero-3-phosphoethanolamine zwitterion → 1-hexadecanoyl-sn-glycero-3-phosphoethanolamine zwitterion + hydron + hexadecanoate  (periplasm)
   Genes: FNNBMCIH_04062

25. Lysophospholipase L1 (2-acylglycerophosphoethanolamine, n-C16:0) (periplasm)
   1-hexadecanoyl-sn-glycero-3-phosphoethanolamine zwitterion + H2O → glycerophosphatidylethanolamine + hydron + hexadecanoate  (periplasm)
   Genes: FNNBMCIH_00514

26. Glycerophosphodiester phosphodiesterase (Glycerophosphoethanolamine), EC 3.1.4.2, 3.1.4.46
   glycerophosphatidylethanolamine + H2O → ethanolaminium(1+) + sn-glycerol 3-phosphate(2-) + hydron  (periplasm)
   Genes: FNNBMCIH_02291

27. Lysophospholipase L1 (2-acylglycerophosphotidate, n-C18:0) (periplasm), EC 3.1.1.5
   1-stearoyl-sn-glycero-3-phosphate(2-) + H2O → sn-glycerol 3-phosphate(2-) + hydron + octadecanoate  (periplasm)
   Genes: FNNBMCIH_00514

28. Lysophospholipase L1 (2-acylglycerophosphoethanolamine, n-C14:0) (periplasm)
   1-myristoyl-sn-glycero-3-phosphoethanolamine zwitterion + H2O → glycerophosphatidylethanolamine + hydron + tetradecanoate  (periplasm)
   Genes: FNNBMCIH_00514

29. Lysophospholipase L1 (2-acylglycerophosphoglycerol, n-C14:0) (periplasm)
   1-tetradecanoyl-sn-glycero-3-phospho-(1'-sn-glycerol)(1-) + H2O → sn-glycero-3-phosphoglycerol(1-) + hydron + tetradecanoate  (periplasm)
   Genes: FNNBMCIH_00514

30. Lysophospholipase L2 (2-acylglycerophosphoethanolamine, n-C16:0), EC 3.1.1.5
   2-hexadecanoyl-sn-glycero-3-phosphoethanolamine zwitterion + H2O → glycerophosphatidylethanolamine + hydron + hexadecanoate  (cytosol)
   Genes: FNNBMCIH_04067

31. 2-acyl-glycerophospho-ethanolamine acyltransferase (n-C16:0), EC 2.3.1.40
   2-hexadecanoyl-sn-glycero-3-phosphoethanolamine zwitterion + ATP(4-) + hexadecanoate → adenosine 5'-monophosphate(2-) + 1,2-dihexadecanoyl-sn-glycero-3-phosphoethanolamine zwitterion + diphosphate(3-)  (cytosol)
   Genes: FNNBMCIH_02923

32. Phospholipase A2 (phosphatidate, n-C16:0) (periplasm), EC 3.1.1.4
   H2O + 1,2-dihexadecanoyl-sn-glycerol-3-phosphate(2-) → 1-palmitoyl-sn-glycerol 3-phosphate(2-) + hydron + hexadecanoate  (periplasm)
   Genes: FNNBMCIH_04062

33. Lysophospholipase L1 (2-acylglycerophosphotidate, n-C16:0) (periplasm), EC 3.1.1.5
   1-palmitoyl-sn-glycerol 3-phosphate(2-) + H2O → sn-glycerol 3-phosphate(2-) + hydron + hexadecanoate  (periplasm)
   Genes: FNNBMCIH_00514

34. Lysophospholipase L1 (2-acylglycerophosphotidate, n-C12:0) (periplasm), EC 3.1.1.5
   1-lauroyl-sn-glycerol 3-phosphate(2-) + H2O → dodecanoate + sn-glycerol 3-phosphate(2-) + hydron  (periplasm)
   Genes: FNNBMCIH_00514

35. Lysophospholipase L1 (2-acylglycerophosphoethanolamine, n-C12:0) (periplasm)
   PE(12:0/0:0) + H2O → dodecanoate + glycerophosphatidylethanolamine + hydron  (periplasm)
   Genes: FNNBMCIH_00514

36. Phospholipase A2 (phosphatidylethanolamine, n-C18:0) (periplasm)
   H2O + 1,2-distearoylphosphatidylethanolamine zwitterion → 1-stearoyl-sn-glycero-3-phosphoethanolamine + hydron + octadecanoate  (periplasm)
   Genes: FNNBMCIH_04062

37. Lysophospholipase L1 (2-acylglycerophosphoethanolamine, n-C18:0) (periplasm)
   1-stearoyl-sn-glycero-3-phosphoethanolamine + H2O → glycerophosphatidylethanolamine + hydron + octadecanoate  (periplasm)
   Genes: FNNBMCIH_00514

38. diacylglycerol kinase (n-C14:0)
   1,2 ditetradecanoylglycerol + ATP(4-) → ADP(3-) + hydron + 1,2-dimyrsitoylphosphatidate(2-)  (cytosol)
   Genes: FNNBMCIH_04322

39. Phosphatidate phosphatase (n-C14:0)
   H2O + 1,2-dimyrsitoylphosphatidate(2-) → 1,2 ditetradecanoylglycerol + phosphate  (cytosol)
   Genes: FNNBMCIH_01337

Subsystem: Glycerophospholipid metabolism